Path2Models BMID000000141391: Fatty acid elongation
Organism: Rhodobacter capsulatus (strain ATCC BAA-309 / NBRC 16581 / SB1003)
15 reactions and 11 genes.
The model assigns no subsystems; reactions are grouped by the KEGG pathway of their KEGG reaction, so a group may be only a fragment of its pathway. Arrows are two-way because the pipeline did not curate directions.

1. butanoyl-CoA:acetyl-CoA C-butanoyltransferase, EC 2.3.1.155, 2.3.1.16, 2.3.1.9
   CoA + 3-oxohexanoyl-CoA <-> acetyl-CoA(4-) + butanoyl-CoA  (intracellular)
   Genes: RCAP_RS02620 or RCAP_RS14790 or RCAP_RS15705 or RCAP_RS17065

2. (S)-hydroxyhexanoyl-CoA:NAD+ oxidoreductase, EC 1.1.1.211, 1.1.1.35
   H(+) + NADH(2-) + 3-oxohexanoyl-CoA <-> (S)-3-hydroxyhexanoyl-CoA + NAD(+)  (intracellular)
   Genes: RCAP_RS02630

3. (S)-Hydroxyhexanoyl-CoA hydro-lyase, EC 4.2.1.-, 4.2.1.17, 4.2.1.74
   H2O + trans-hex-2-enoyl-CoA <-> (S)-3-hydroxyhexanoyl-CoA  (intracellular)
   Genes: RCAP_RS02630

4. (S)-hydroxyoctanoyl-CoA:NAD+ oxidoreductase, EC 1.1.1.211, 1.1.1.35
   H(+) + NADH(2-) + 3-oxooctanoyl-CoA <-> (S)-3-hydroxyoctanoyl-CoA + NAD(+)  (intracellular)
   Genes: RCAP_RS02630

5. (S)-Hydroxyoctanoyl-CoA hydro-lyase, EC 4.2.1.17, 4.2.1.74
   H2O + trans-oct-2-enoyl-CoA <-> (S)-3-hydroxyoctanoyl-CoA  (intracellular)
   Genes: RCAP_RS02630

6. (S)-hydroxydecanoyl-CoA:NAD+ oxidoreductase, EC 1.1.1.211, 1.1.1.35
   H(+) + NADH(2-) + 3-oxodecanoyl-CoA <-> (S)-3-hydroxydecanoyl-CoA + NAD(+)  (intracellular)
   Genes: RCAP_RS02630

7. (S)-Hydroxydecanoyl-CoA hydro-lyase, EC 4.2.1.17, 4.2.1.74
   H2O + trans-dec-2-enoyl-CoA <-> (S)-3-hydroxydecanoyl-CoA  (intracellular)
   Genes: RCAP_RS02630 or MetaCyc_GJIY_51_MONOMER or MetaCyc_GJIY_873_MONOMER or MetaCyc_GJIY_3148_MONOMER

8. (S)-3-hydroxydodecanoyl-CoA:NAD+ oxidoreductase, EC 1.1.1.211, 1.1.1.35
   H(+) + NADH(2-) + 3-oxolauroyl-CoA <-> (S)-3-hydroxylauroyl-CoA + NAD(+)  (intracellular)
   Genes: RCAP_RS02630

9. (S)-3-Hydroxydodecanoyl-CoA hydro-lyase, EC 4.2.1.17, 4.2.1.74
   H2O + trans-dodec-2-enoyl-CoA(4-) <-> (S)-3-hydroxylauroyl-CoA  (intracellular)
   Genes: RCAP_RS02630

10. (S)-3-Hydroxytetradecanoyl-CoA:NAD+ oxidoreductase, EC 1.1.1.211, 1.1.1.35
   H(+) + NADH(2-) + 3-oxotetradecanoyl-CoA <-> (S)-3-hydroxytetradecanoyl-CoA + NAD(+)  (intracellular)
   Genes: RCAP_RS02630

11. (S)-3-Hydroxytetradecanoyl-CoA hydro-lyase, EC 4.2.1.17, 4.2.1.74
   H2O + trans-tetradec-2-enoyl-CoA <-> (S)-3-hydroxytetradecanoyl-CoA  (intracellular)
   Genes: RCAP_RS02630

12. (S)-3-Hydroxyhexadecanoyl-CoA:NAD+ oxidoreductase, EC 1.1.1.211, 1.1.1.35
   H(+) + NADH(2-) + 3-oxopalmitoyl-CoA(4-) <-> NAD(+) + (S)-3-hydroxypalmitoyl-CoA  (intracellular)
   Genes: RCAP_RS02630

13. (S)-3-Hydroxyhexadecanoyl-CoA hydro-lyase, EC 4.2.1.17, 4.2.1.74
   H2O + (E)-hexadec-2-enoyl-CoA <-> (S)-3-hydroxypalmitoyl-CoA  (intracellular)
   Genes: RCAP_RS02630

14. Palmitoyl-CoA hydrolase, EC 3.1.2.2, 3.1.2.22
   H2O + palmitoyl-CoA <-> H(+) + palmitate + CoA  (intracellular)
   Genes: RCAP_RS05870 or RCAP_RS16950

15. acyl-CoA:NADP+ 2-oxidoreductase, EC 1.3.1.37, 1.3.1.38, 1.3.1.8, 1.3.1.93
   H(+) + trans-2,3-didehydroacyl-CoA + NADPH <-> acyl-CoA + NADP(+)  (intracellular)
   Genes: MetaCyc_GJIY_3287_MONOMER